Bisphenol degradation in Vibrio vulnificus (strain CMCP6)
Subsystem of Path2Models BMID000000141379, a genome-scale metabolic model of Vibrio vulnificus (strain CMCP6). It holds 1 reaction and 1 gene.
The model assigns no subsystems; reactions are grouped by the KEGG pathway of their KEGG reaction, so a group may be only a fragment of its pathway. Arrows are two-way because the pipeline did not curate directions.

- H(+) + NADH(2-) + 4'-hydroxyacetophenone <-> 4-(1-hydroxyethyl)phenol + NAD(+) in the intracellular. R06891 (EC 1.1.1.-), encoded by VV1_2826. KEGG R06891.